Beta oxidation of unsaturated fatty acids (n-9) (mitochondrial) in Homo sapiens
Subsystem of MDAMB_231 (SysBioChalmers/EnzymeConstrained_humanModels), a genome-scale metabolic model of Homo sapiens. It holds 21 reactions and 13 genes.

reaction | equation | compartment | EC | gene rule | PMID
HMR_3218: Medium-Chain Acyl Coenzyme A Dehydrogenase | (13Z)-docosenoyl-CoA + FAD => FADH2 + trans,cis-2,13-docosadienoyl-CoA | mitochondria | 1.3.8.7, 1.3.8.8, 1.3.8.9, 1.3.99.- | ACADVL or ACADM or ACAD9 | -
HMR_3219: Enoyl Coenzyme A Hydratase | H2O + trans,cis-2,13-docosadienoyl-CoA => 3(S)-hydroxy-13-cis-docosenoyl-CoA | mitochondria | 4.2.1.17 | HADHA and EHHADH and ECHS1 | -
HMR_3220: 3-Hydroxyacyl Coenzyme A Dehydrogenase | 3(S)-hydroxy-13-cis-docosenoyl-CoA + NAD+ => 3-oxo-13cis-docosenoyl-CoA + H+ + NADH | mitochondria | 1.1.1.35, 1.1.1.211 | HSD17B10 and HADHA and HADH | -
HMR_3221: Acetyl Coenzyme A C-Acyltransferase | 3-oxo-13cis-docosenoyl-CoA + CoA => (11Z)-eicosenoyl-CoA + acetyl-CoA | mitochondria | 2.3.1.16, 1.1.1.211 | HADHA and HADHB and ACAA2 | -
HMR_3222: Medium-Chain Acyl Coenzyme A Dehydrogenase | (11Z)-eicosenoyl-CoA + FAD => FADH2 + trans,cis-2,11-eicosadienoyl-CoA | mitochondria | 1.3.8.7, 1.3.8.8, 1.3.8.9, 1.3.99.- | ACADVL or ACADM or ACAD9 | -
HMR_3223: Enoyl Coenzyme A Hydratase | H2O + trans,cis-2,11-eicosadienoyl-CoA => 3(S)-hydroxy-11-cis-eicosenoyl-CoA | mitochondria | 4.2.1.17 | HADHA and EHHADH and ECHS1 | -
HMR_3224: 3-Hydroxyacyl Coenzyme A Dehydrogenase | 3(S)-hydroxy-11-cis-eicosenoyl-CoA + NAD+ => 3-oxo-11-cis-eicosenoyl-CoA + H+ + NADH | mitochondria | 1.1.1.35, 1.1.1.211 | HSD17B10 and HADHA and HADH | -
HMR_3225: Acetyl Coenzyme A C-Acyltransferase | 3-oxo-11-cis-eicosenoyl-CoA + CoA => acetyl-CoA + oleoyl-CoA | mitochondria | 2.3.1.16, 1.1.1.211 | HADHA and HADHB and ACAA2 | -
HMR_3226 | FAD + oleoyl-CoA => FADH2 + trans,cis-octadeca-2,9-dienoyl-CoA | mitochondria | 1.3.8.7, 1.3.8.8, 1.3.8.9, 1.3.99.- | ACADVL or ACADM or ACAD9 | -
HMR_3227 | H2O + trans,cis-octadeca-2,9-dienoyl-CoA => (S)-3-hydroxyoleyleoyl-CoA | mitochondria | 4.2.1.17 | HADHA and EHHADH and ECHS1 | -
HMR_3228 | (S)-3-hydroxyoleyleoyl-CoA + NAD+ => 3-oxooleoyl-CoA + H+ + NADH | mitochondria | 1.1.1.35, 1.1.1.211 | HSD17B10 and HADHA and HADH | -
HMR_3229: Acetyl Coenzyme A C-Acyltransferase | 3-oxooleoyl-CoA + CoA => 7-hexadecenoyl-CoA + acetyl-CoA | mitochondria | 2.3.1.16, 1.1.1.211 | HADHA and HADHB and ACAA2 | -
HMR_3230: Medium-Chain Acyl Coenzyme A Dehydrogenase | 7-hexadecenoyl-CoA + FAD => FADH2 + trans,cis-hexadeca-2,7-dienoyl-CoA | mitochondria | 1.3.8.7, 1.3.8.8, 1.3.8.9, 1.3.99.- | ACADVL or ACADM or ACAD9 | 1047780, 8973539, 11135616
HMR_3231: Enoyl Coenzyme A Hydratase | H2O + trans,cis-hexadeca-2,7-dienoyl-CoA => (S)-3-hydroxy-7-hexadecenoyl-CoA | mitochondria | 4.2.1.17 | HADHA and EHHADH and ECHS1 | 9920399, 10407780, 9568246, 7923814
HMR_3232: 3-Hydroxyacyl Coenzyme A Dehydrogenase | (S)-3-hydroxy-7-hexadecenoyl-CoA + NAD+ => 3-oxo-7-hexadecenoyl-CoA + H+ + NADH | mitochondria | 1.1.1.35, 1.1.1.211 | HSD17B10 and HADHA and HADH | 7923814, 8319713, 11427448, 9920399
HMR_3233: Acetyl Coenzyme A C-Acyltransferase | 3-oxo-7-hexadecenoyl-CoA + CoA => 5-tetradecenoyl-CoA + acetyl-CoA | mitochondria | 2.3.1.16, 1.1.1.211 | HADHA and HADHB and ACAA2 | 7923814, 9920399, 9568246
HMR_3234: Medium-Chain Acyl Coenzyme A Dehydrogenase | 5-tetradecenoyl-CoA + FAD => FADH2 + trans,cis-myristo-2,5-dienoyl-CoA | mitochondria | 1.3.8.7, 1.3.8.8, 1.3.8.9, 1.3.99.- | ACADVL or ACADM or ACAD9 | 1047780, 8973539, 11135616
HMR_3235: Enoyl Coenzyme A Hydratase | H2O + trans,cis-myristo-2,5-dienoyl-CoA => cis-(3S)-hydroxytetradec-5-enoyl-CoA | mitochondria | 4.2.1.17 | HADHA and EHHADH and ECHS1 | 9568246, 7923814, 9920399, 10407780
HMR_3236: 3-Hydroxyacyl Coenzyme A Dehydrogenase | cis-(3S)-hydroxytetradec-5-enoyl-CoA + NAD+ => 3-oxomyrist-5-enoyl-CoA + H+ + NADH | mitochondria | 1.1.1.35, 1.1.1.211 | HSD17B10 and HADHA and HADH | 8319713, 11427448, 9920399, 7923814
HMR_3237: Acetyl Coenzyme A C-Acyltransferase | 3-oxomyrist-5-enoyl-CoA + CoA => (3Z)-dodecenoyl-CoA + acetyl-CoA | mitochondria | 2.3.1.16, 1.1.1.211 | HADHA and HADHB and ACAA2 | 9920399, 9568246, 7923814
HMR_3239 | (2E)-dodecenoyl-CoA <=> (3Z)-dodecenoyl-CoA | mitochondria | 5.3.3.8, 5.3.3.- | ECH1 or ECI1 or ECI2 | 8486162

Genes: ACADVL, ACADM, ACAD9, HADHA, EHHADH, ECHS1, HSD17B10, HADH, HADHB, ACAA2, ECH1, ECI1, ECI2